Galactose metabolism in Bifidobacterium angulatum DSM 20098
Subsystem of AGORA 1.03 Bifidobacterium angulatum DSM 20098, a genome-scale metabolic model of Bifidobacterium angulatum DSM 20098. It holds 6 reactions and 11 genes.

reaction | equation | compartment | EC | gene rule | PMID
b-galactosidase | H2O + Lactose => D-Galactose + D-glucose | cytosol | 3.2.1.108, 3.2.1.23 | 518635.5.peg.1388 or 518635.5.peg.1477 or 518635.5.peg.244 or 518635.5.peg.251 or (518635.5.peg.407 and 518635.5.peg.408) or 518635.5.peg.415 | -
Galactokinase | ATP + D-Galactose => ADP + (2R,3R,4S,5R,6R)-3,4,5-trihydroxy-6-(hydroxymethyl)oxan-2-yl phosphate + H+ | cytosol | - | 518635.5.peg.404 | -
Galactose-1-Phosphate Uridylyltransferase | (2R,3R,4S,5R,6R)-3,4,5-trihydroxy-6-(hydroxymethyl)oxan-2-yl phosphate + H+ + UTP <=> Diphosphate + UDP-D-galactose(2-) | cytosol | 2.7.7.10, 2.7.7.64 | 518635.5.peg.405 | -
UDPglucose 4-Epimerase | UDPglucose <=> UDP-D-galactose(2-) | cytosol | 5.1.3.2 | 518635.5.peg.406 | -
UDPglucose-Hexose-1-Phosphate Uridylyltransferase | (2R,3R,4S,5R,6R)-3,4,5-trihydroxy-6-(hydroxymethyl)oxan-2-yl phosphate + UDPglucose <=> D-Glucose 1-phosphate + UDP-D-galactose(2-) | cytosol | 2.7.7.12 | - | -
UTP-Glucose-1-Phosphate Uridylyltransferase | D-Glucose 1-phosphate + H+ + UTP <=> Diphosphate + UDPglucose | cytosol | - | 518635.5.peg.968 | -